# De Novo Triacylglycerol Biosynthesis TG(20:0/a-21:0/10:0) (SMP0034012, PW034914)

Organism: Homo sapiens
Category: Metabolite Pathway / Metabolic

## Reactions
1. NADH + Dihydroxyacetone phosphate + Hydrogen Ion => NAD + Glycerol 3-phosphate; catalysed by Glycerol-3-phosphate dehydrogenase [NAD(+)], cytoplasmic (GPD1)
2. Eicosanoyl-CoA + Glycerol 3-phosphate => Coenzyme A + LPA(20:0/0:0); catalysed by Glycerol-3-phosphate acyltransferase 1, mitochondrial (GPAM)
3. LPA(20:0/0:0) + Anteisoheneicosanoyl-CoA => Coenzyme A + PA(20:0/a-21:0); catalysed by 1-acyl-sn-glycerol-3-phosphate acyltransferase alpha (AGPAT1)
4. Water + PA(20:0/a-21:0) => DG(20:0/a-21:0/0:0) + Phosphate; catalysed by Phosphatidate phosphatase LPIN1 (LPIN1)
5. Decanoyl-CoA + DG(20:0/a-21:0/0:0) => Coenzyme A + TG(20:0/a-21:0/10:0); catalysed by Diacylglycerol O-acyltransferase 1 (DGAT1)

## Linked pathways
Glycolysis via Dihydroxyacetone phosphate

## Proteins
Glycerol-3-phosphate acyltransferase 1, mitochondrial (GPAM, Q9HCL2); Glycerol-3-phosphate dehydrogenase [NAD(+)], cytoplasmic (GPD1, P21695); 1-acyl-sn-glycerol-3-phosphate acyltransferase alpha (AGPAT1, Q99943); Diacylglycerol O-acyltransferase 1 (DGAT1, O75907); Phosphatidate phosphatase LPIN1 (LPIN1, Q14693)

## Metabolites
Anteisoheneicosanoyl-CoA; Coenzyme A; DG(20:0/a-21:0/0:0); Decanoyl-CoA; Dihydroxyacetone phosphate; Eicosanoyl-CoA; Glycerol 3-phosphate; Hydrogen Ion; LPA(20:0/0:0); NAD; NADH; PA(20:0/a-21:0); Phosphate; TG(20:0/a-21:0/10:0); Water

## Description
A triglyceride (TG, triacylglycerol, TAG, or triacylglyceride) is an ester derived from glycerol and three fatty acids. Triglycerides are the main constituents of body fat in humans and other animals, as well as vegetable fat. They are also present in the blood to enable the bidirectional transference of adipose fat and blood glucose from the liver, and are a major component of human skin oils. (Wikipedia) De novo biosynthesis of triglycerides is also known as the phosphatidic acid pathway, and it is mainly associated with the liver and adipose tissue. All membrane-localized enzymes are coloured dark green in the image. First, dihydroxyacetone phosphate (or glycerone phosphate) from glycolysis is used by the cytosolic enzyme glycerol-3-phosphate dehydrogenase [NAD(+)] to synthesize sn-glycerol 3-phosphate. Second, the mitochondrial outer membrane enzyme glycerol-3-phosphate acyltransferase esterifies an acyl-group to the sn-1 position of sn-glycerol 3-phosphate to form 1-acyl-sn-glycerol 3-phosphate (lysophosphatidic acid or LPA). The next three steps are localized to the endoplasmic reticulum membrane. The enzyme 1-acyl-sn-glycerol-3-phosphate acyltransferase converts LPA into phosphatidic acid (1,2-diacyl-sn-glycerol 3-phosphate) by esterifying an acyl-group to the sn-2 position of the glycerol backbone. Next, magnesium-dependent phosphatidate phosphatase catalyzes the conversion of phosphatidic acid into diacylglycerol. Last, the enzyme diacylglycerol O-acyltransferase synthesizes triacylglycerol from diacylglycerol and a fatty acyl-CoA.

## References
PMID 18238778, PMID 21873652, PMID 16214399, PMID 8944226, PMID 24549054, PMID 7772607, PMID 14702039, PMID 17974005